A KEGG organism pathway
Organism: Pandoraea pnomenusa (Prokaryotes > Bacteria > Betaproteobacteria > Pandoraea)
Genes are placed on KEGG's reference pathway by orthology. The organism may not use every step.

Interactions and regulation (reference wiring, genes placed by orthology)
  Key: -> activation, -| inhibition, => induced expression, =| repressed expression, --- binding, -+- dissociation, ..> indirect effect, -/- lost interaction, ... state change.
  X636_15210 [fhaB] is linked to Glycolipid (relation type not given)

Genes
  X636_24020: hypothetical protein [K07347]
  X636_17520: hypothetical protein [K12973; EC 2.3.1.251]
  X636_15210: hypothetical protein [K15125]

This pathway is Pertussis - Pandoraea pnomenusa.
KEGG pathway prb05133
Class: Human Diseases > Infectious disease: bacterial
